ModelinRefCondition_cys_L_c (bgoli/cbmpy-dev): Starch and sucrose metabolism
Organism: an organism or community that the file does not name
3 reactions.
The model file names no subsystems; reactions are grouped by the subsystem or pathway that their identifiers have in BiGG, VMH, KEGG or MetaCyc, so a group may be only a fragment of its pathway.

- Glycerol 3-phosphate + ADPglucose → ADP + H+ + 2-(beta-D-Glucosyl)-sn-glycerol 3-phosphate in the cytosol. glucosylglycerol-phosphate synthase (EC 2.4.1.213), no gene assigned.
- H2O + 2-(beta-D-Glucosyl)-sn-glycerol 3-phosphate → Phosphate + 2-(beta-D-Glucosyl)-sn-glycerol in the cytosol. glucosylglycerol 3-phosphatase (EC 3.1.3.69), no gene assigned.
- H2O + Maltose → 2 D-Glucose in the cytosol. alpha-glucosidase (EC 3.2.1.20), no gene assigned.